Lactobacillus plantarum strain NAB2 (Tjmoutinho/Lactobacillus): Anthocyanin biosynthesis
Organism: Lactiplantibacillus plantarum
6 reactions and 1 gene.
The model file names no subsystems; reactions are grouped by the subsystem or pathway that their identifiers have in BiGG, VMH, KEGG or MetaCyc, so a group may be only a fragment of its pathway.

- 4-Coumaroyl-CoA + Pelargonin <-> CoA + Pelargonidin 3-O-beta-D-glucoside 5-O-(6-coumaroyl-beta-D-glucoside) in the cytosol. hydroxycinnamoyl-CoA:anthocyanidin 3,5-diglucoside 5-O-glucoside-6'''-O-hydroxycinnamoyltransferase (EC 2.3.1.153), encoded by 1590_._200_._peg_._1053.
- Caffeoyl-CoA + Cyanin <-> CoA + Cyanidin 3-glucoside 5-caffeoylglucoside in the cytosol. hydroxycinnamoyl-CoA:anthocyanidin 3,5-diglucoside 5-O-glucoside-6'''-O-hydroxycinnamoyltransferase (EC 2.3.1.153), encoded by 1590_._200_._peg_._1053.
- Caffeoyl-CoA + Delphin <-> CoA + Delphinidin 3-glucoside 5-caffoyl-glucoside in the cytosol. hydroxycinnamoyl-CoA:anthocyanidin 3,5-diglucoside 5-O-glucoside-6'''-O-hydroxycinnamoyltransferase (EC 2.3.1.153), encoded by 1590_._200_._peg_._1053.
- 4-Coumaroyl-CoA + Delphin <-> CoA + Delphinidin 3-O-beta-D-glucoside 5-O-(6-coumaroyl-beta-D-glucoside) in the cytosol. hydroxycinnamoyl-CoA:anthocyanidin 3,5-diglucoside 5-O-glucoside-6'''-O-hydroxycinnamoyltransferase (EC 2.3.1.153), encoded by 1590_._200_._peg_._1053.
- Caffeoyl-CoA + Pelargonin <-> CoA + Pelargonidin 3-glucoside 5-caffeoylglucoside in the cytosol. hydroxycinnamoyl-CoA:anthocyanidin 3,5-diglucoside 5-O-glucoside-6'''-O-hydroxycinnamoyltransferase (EC 2.3.1.153), encoded by 1590_._200_._peg_._1053.
- 4-Coumaroyl-CoA + Cyanin <-> CoA + Cyanidin 3-O-beta-D-glucoside 5-O-(6-coumaroyl-beta-D-glucoside) in the cytosol. hydroxycinnamoyl-CoA:anthocyanidin 3,5-diglucoside 5-O-glucoside-6'''-O-hydroxycinnamoyltransferase (EC 2.3.1.153), encoded by 1590_._200_._peg_._1053.